Glycerolipid metabolism in Polaromonas naphthalenivorans (strain CJ2)
Subsystem of Path2Models BMID000000141582, a genome-scale metabolic model of Polaromonas naphthalenivorans (strain CJ2). It holds 7 reactions and 16 genes.
The model assigns no subsystems; reactions are grouped by the KEGG pathway of their KEGG reaction, so a group may be only a fragment of its pathway. Arrows are two-way because the pipeline did not curate directions.

reaction | equation | compartment | EC | gene rule | PMID
D-Glyceraldehyde:NAD+ oxidoreductase | H2O + D-glyceraldehyde + NAD(+) ⇌ 2 H(+) + NADH(2-) + D-glycerate | intracellular | 1.2.1.3 | Pnap_1598 or Pnap_1691 or Pnap_2664 or Pnap_3013 or MetaCyc_GJ8X_3059_MONOMER | -
acyl-CoA:1-acyl-sn-glycerol-3-phosphate 2-O-acyltransferase | a 1,2-diacylglycerol-3-phosphate + CoA ⇌ 1-acyl-sn-glycerol 3-phosphate + acyl-CoA | intracellular | 2.3.1.51 | Pnap_0447 or Pnap_3343 or MetaCyc_GJ8X_3391_MONOMER | -
acyl-CoA:sn-glycerol-3-phosphate 1-O-acyltransferase | CoA + 1-acyl-sn-glycerol 3-phosphate ⇌ acyl-CoA + sn-glycerol 3-phosphate(2-) | intracellular | 2.3.1.15 | Pnap_1078 or Pnap_3077 or MetaCyc_GJ8X_3123_MONOMER | -
ATP:glycerol 3-phosphotransferase | H(+) + sn-glycerol 3-phosphate(2-) + ADP ⇌ ATP + alditol | intracellular | 2.7.1.30 | Pnap_0328 or MetaCyc_GJ8X_329_MONOMER | -
sn-glycerol-3-phosphate phosphohydrolase | H2O + sn-glycerol 3-phosphate(2-) ⇌ alditol + phosphate | intracellular | 3.1.3.21 | Pnap_0328 | -
ATP:1,2-diacylglycerol 3-phosphotransferase | H(+) + a 1,2-diacylglycerol-3-phosphate + ADP ⇌ ATP + 1,2-diacyl-sn-glycerol | intracellular | 2.7.1.107 | Pnap_1712 or MetaCyc_GJ8X_1735_MONOMER or MetaCyc_GJ8X_2580_MONOMER | -
1,2-diacyl-sn-glycerol 3-phosphate phosphohydrolase | 1,2-diacyl-sn-glycerol + phosphate ⇌ a 1,2-diacylglycerol-3-phosphate + H2O | intracellular | 3.1.3.4, 3.1.3.81 | Pnap_1712 | -